One subsystem of Opt208964_1_SEED_model (binfalse/BiVeS-SBML), a genome-scale metabolic model of an organism or community that the file does not name: 9 reactions and 14 genes.
The model file names no subsystems; reactions are grouped by the subsystem or pathway that their identifiers have in BiGG, VMH, KEGG or MetaCyc, so a group may be only a fragment of its pathway.

reaction | equation | compartment | EC | gene rule | PMID
6-Amino-2-oxohexanoate cyclation | 2-Oxo-6-aminocaproate → delta1-Piperideine-2-carboxylate + H+ + H2O | cytosol | - | 0000000.0.peg.0 | -
L-Pipecolate:NADP+ 2-oxidoreductase | L-Pipecolate + NADP ⇌ delta1-Piperideine-2-carboxylate + H+ + NADPH | cytosol | 1.5.1.21 | 0000000.0.peg.1253 | -
L-Pipecolate:NAD+ 2-oxidoreductase | L-Pipecolate + NAD ⇌ delta1-Piperideine-2-carboxylate + H+ + NADH | cytosol | 1.5.1.21 | 0000000.0.peg.1253 | -
L-Pipecolate:(acceptor) 1,6-oxidoreductase | L-Pipecolate + FAD ⇌ delta1-Piperideine-6-L-carboxylate + FADH2 | cytosol | 1.5.99.3 | 0000000.0.peg.1028 | -
5-Aminopentanoate:2-oxoglutarate aminotransferase | 5-Aminopentanoate + 2-Oxoglutarate ⇌ L-Glutamate + 5-Oxopentanoate | cytosol | 2.6.1.48 | 0000000.0.peg.267 | -
glutarate-semialdehyde:NAD+ oxidoreductase | H2O + NAD + 5-Oxopentanoate ⇌ 2 H+ + Glutarate + NADH | cytosol | 1.2.1.20 | 0000000.0.peg.266 | -
L-Pipecolate:oxygen 1,6-oxidoreductase | L-Pipecolate + O2 → delta1-Piperideine-6-L-carboxylate + H2O2 | cytosol | 1.5.3.7 | 0000000.0.peg.1029 | -
L-Lysine carboxy-lyase | H+ + L-Lysine → CO2 + Cadaverine | cytosol | 4.1.1.18 | (0000000.0.peg.1347 and 0000000.0.peg.4519) or 0000000.0.peg.1819 | -
Butanoyl-CoA:(acceptor) 2,3-oxidoreductase | H+ + Crotonyl-CoA + NADH → NAD + Butyryl-CoA | cytosol | 1.3.99.2 | 0000000.0.peg.1632 or 0000000.0.peg.2552 or 0000000.0.peg.2815 or 0000000.0.peg.4435 or 0000000.0.peg.4976 | -

Genes: 0000000.0.peg.0, 0000000.0.peg.266, 0000000.0.peg.1028, 0000000.0.peg.267, 0000000.0.peg.1253, 0000000.0.peg.1029, 0000000.0.peg.1347, 0000000.0.peg.4519, 0000000.0.peg.1819, 0000000.0.peg.1632, 0000000.0.peg.2552, 0000000.0.peg.2815, 0000000.0.peg.4435, 0000000.0.peg.4976

Subsystem: Lysine degradation